One subsystem of ModelinRefCondition_dgdg160_c (bgoli/cbmpy-dev), a genome-scale metabolic model of an organism or community that the file does not name: 16 reactions.
The model file names no subsystems; reactions are grouped by the subsystem or pathway that their identifiers have in BiGG, VMH, KEGG or MetaCyc, so a group may be only a fragment of its pathway.

1. ATP synthase (four protons for one ATP) (periplasm), EC 3.6.3.14
   3 ADP [cytosol] + 3 Phosphate [cytosol] + 14 H+ [periplasm] -> 3 ATP [cytosol] + 11 H+ [cytosol] + 3 H2O [cytosol]

2. NAD(P)H dehydrogenase (plastoquinone-8 & 3 protons) (tilacoide)
   4 H+ [cytosol] + Nicotinamide adenine dinucleotide phosphate - reduced [cytosol] + Plastoquinone [thylakoid lumen] -> Nicotinamide adenine dinucleotide phosphate [cytosol] + 3 H+ [thylakoid lumen] + Plastoquinol [thylakoid lumen]

3. NAD transhydrogenase, EC 1.6.1.1, 1.6.1.2, 1.6.1.3
   Nicotinamide adenine dinucleotide + Nicotinamide adenine dinucleotide phosphate - reduced -> Nicotinamide adenine dinucleotide - reduced + Nicotinamide adenine dinucleotide phosphate  (cytosol)

4. thioredoxin reductase (NADPH), EC 1.6.4.5, 1.8.1.9
   H+ + Nicotinamide adenine dinucleotide phosphate - reduced + Oxidized thioredoxin -> Nicotinamide adenine dinucleotide phosphate + Reduced thioredoxin  (cytosol)

5. NAD(P)H dehydrogenase (plastoquinone-8 & 3 protons) (tilacoide)
   4 H+ [cytosol] + Nicotinamide adenine dinucleotide - reduced [cytosol] + Plastoquinone [thylakoid lumen] -> Nicotinamide adenine dinucleotide [cytosol] + 3 H+ [thylakoid lumen] + Plastoquinol [thylakoid lumen]

6. Succinate dehyrdogenase
   Ubiquinone-8 [cytosol] + FADH2 [extracellular space] <-> Ubiquinol-8 [cytosol] + Flavin adenine dinucleotide oxidized [cytosol]

7. ATP synthetase(u)
   3 ADP [cytosol] + 3 Phosphate [cytosol] + 14 H+ [thylakoid lumen] -> 3 ATP [cytosol] + 11 H+ [cytosol] + 3 H2O [cytosol]

8. NADH dehydrogenase 2 (plastoquinone-8) (tilacoide)
   H+ [cytosol] + Nicotinamide adenine dinucleotide - reduced [cytosol] + Plastoquinone [thylakoid lumen] -> Nicotinamide adenine dinucleotide [cytosol] + Plastoquinol [thylakoid lumen]

9. NADH dehydrogenase (ubiquinone-8 )
   H+ + Nicotinamide adenine dinucleotide - reduced + Ubiquinone-8 -> Nicotinamide adenine dinucleotide + Ubiquinol-8  (cytosol)

10. NAD(P)H dehydrogenase (plastoquinone-8 & 3 protons) (periplasm)
   4 H+ [cytosol] + Nicotinamide adenine dinucleotide phosphate - reduced [cytosol] + Plastoquinone [periplasm] -> Nicotinamide adenine dinucleotide phosphate [cytosol] + 3 H+ [periplasm] + Plastoquinol [periplasm]

11. cytochrome b6/f complex periplasm
   2 H+ [cytosol] + Plastoquinol [periplasm] + 2 Ferricytochrome c6 [periplasm] -> 4 H+ [periplasm] + Plastoquinone [periplasm] + 2 Ferrocytochrome c6 [periplasm]

12. cytochrome c oxidase, synechocystis (2 protons)
   4 H+ [cytosol] + 2 Ferrocytochrome c6 [periplasm] + 0.5 O2 [periplasm] -> 2 H+ [periplasm] + 2 Ferricytochrome c6 [periplasm] + H2O [periplasm]

13. NAD(P)H dehydrogenase (plastoquinone-8 & 3 protons) (periplasm)
   4 H+ [cytosol] + Nicotinamide adenine dinucleotide - reduced [cytosol] + Plastoquinone [periplasm] -> Nicotinamide adenine dinucleotide [cytosol] + 3 H+ [periplasm] + Plastoquinol [periplasm]

14. cytochrome oxidase bd (plastocianine-8_ 2 protons) (periplasm)
   Plastoquinol + 0.5 O2 -> Plastoquinone + H2O  (periplasm)

15. cytochrome b6/f complex periplasm
   2 H+ [cytosol] + 2 Plastocyanin(Cu2+) [periplasm] + Plastoquinol [periplasm] -> 4 H+ [periplasm] + 2 Plastocyanin(Cu+) [periplasm] + Plastoquinone [periplasm]

16. cytochrome c oxidase, synechocystis (2 protons periplasm)
   4 H+ [cytosol] + 2 Plastocyanin(Cu+) [periplasm] + 0.5 O2 [periplasm] -> 2 H+ [periplasm] + 2 Plastocyanin(Cu2+) [periplasm] + H2O [periplasm]

Subsystem: Oxidative Phosphorylation